Organism: Saccharomyces cerevisiae
Category: Metabolite Pathway / Metabolic

Summary
The biosynthesis of cardiolipin (CL) begins in the endoplasmic reticulum. Glycerone phosphate interacts with an NADPH resulting in the release of NADP and glycerol 3-phosphate. Glycerol 3-phosphate reacts with glycerol-3-phosphate O-acyltransferase resulting in the release of 1-acyl-sn-glycerol 3-phosphate (lysophosphatidic acid or LysoPA). The resulting compound reacts with an acyl-CoA via lysophosphatidate acyltransferase, resulting in the release of a phosphatidic acid (PA or 1,2-diacyl-sn-glycerol 3-phosphate). Phosphatidic acid is transported to the mitochondrial outer membrane. Once in, it gets transported into the mitochondrial inner membrane. The phosphatidic acid reacts with cytidine triphosphate through a phosphatidate cytidyltransferase resulting in the release of a CDP-diacylglycerol (CDP-DG). The resulting compound reacts with a glycerol 3-phosphate through a CDP-diacylglycerol-glycerol-3-phosphate 3-phosphatidyltransferase resulting in the release of cytidine monophosphate and phosphatidylglycerophosphate (PGP). PGP reacts with phosphatidylglycerophosphatase GEP4 resulting in the release of phosphatidylglycerol (PG). PG reacts with a CDP-DG through a cardiolipin synthase resulting in the release of CL and cytidine monophosphate. Cardiolipin remodelling begins with the removal of an acyl chain to form 1-monolysocardiolipin (1-MLCL) via the lipase Cld1p. This is followed by the enzyme Taz1p transferring an acyl chain from a phospholipid (e.g. phosphatidylcholine) to reform cardiolipin.

Proteins
Glycerol-3-phosphate O-acyltransferase 2 (GPT2, P36148); Glycerol-3-phosphate O-acyltransferase 1 (SCT1, P32784); acyl-CoA:lyso-phospholipid acyltransferase (ALE1, Q08548); Probable 1-acyl-sn-glycerol-3-phosphate acyltransferase (SLC1, P33333); Lipase 4 (TGL4, P36165); Lysophosphatidic acid:oleoyl-CoA acyltransferase 1 (LOA1, Q06508); Lipase 5 (TGL5, Q12043); CDP-diacylglycerol--glycerol-3-phosphate 3-phosphatidyltransferase (PGS1, P25578); Phosphatidate cytidylyltransferase, mitochondrial (TAM41, P53230); Phosphatidylglycerophosphatase GEP4, mitochondrial (GEP4, P38812); Protein UPS1, mitochondrial (UPS1, Q05776); Mitochondrial distribution and morphology protein 34 (MDM34, P53083); Phosphatidate cytidylyltransferase (CDS1, P38221); Mitochondrial distribution and morphology protein 35 (MDM35, O60200); Maintenance of mitochondrial morphology protein 1 (MMM1, P41800); Mitochondrial distribution and morphology protein 10 (MDM10, P18409); Mitochondrial distribution and morphology protein 12 (MDM12, Q92328); Cardiolipin synthase (CMP-forming) (CRD1, Q07560); lipase Cldp1 (CENPK1137D_3078, N1P9W4); transacylase Taz1p (CENPK1137D_1833, N1NWI7)

Metabolites
(2E)-Hexadecenoyl-CoA; 1-MLCL(0:0/12:0/15:0/15:1(9Z)); 1-palmitoylglycerol 3-phosphate; 2-MLCL(12:0/15:0/15:1(9Z)/0:0); CDP-DG(12:0/15:0); CDP-DG(15:1(9Z)/20:0); CL(12:0/15:0/15:1(9Z)/20:0); Coenzyme A; Cytidine monophosphate; Cytidine triphosphate; Glycerol 3-phosphate; Glycerone phosphate; Hydrogen Ion; NADP; NADPH; PA(12:0/15:0); PG(16:0/16:0); PGP(16:0/16:0); Palmityl-CoA; Phosphate; Pyrophosphate; Water

Reactions and transport
1. Hydrogen Ion + Glycerone phosphate + NADPH => NADP + Glycerol 3-phosphate
2. (2E)-Hexadecenoyl-CoA + Glycerol 3-phosphate => Coenzyme A + 1-palmitoylglycerol 3-phosphate; catalyst: Glycerol-3-phosphate O-acyltransferase (GPT2, SCT1)
3. Palmityl-CoA + 1-palmitoylglycerol 3-phosphate => Coenzyme A + PA(12:0/15:0); catalyst: oleoyl-CoA: lysophosphatidate acyltransferase (LOA1, ALE1, TGL4, SLC1, TGL5)
4. Transport: PA(12:0/15:0) [Mitochondrial Outer Membrane] => PA(12:0/15:0) [Inner Membrane]; transporter: Ups1/Mdm35p heterodimer (UPS1, MDM35)
5. Transport: PA(12:0/15:0) [Endoplasmic Reticulum] => PA(12:0/15:0) [Mitochondrial Outer Membrane]; transporter: ERMES COMPLEX (MMM1, MDM12, MDM10, MDM34)
6. Cytidine triphosphate + Hydrogen Ion + PA(12:0/15:0) => CDP-DG(12:0/15:0) + Pyrophosphate; catalyst: Phosphatidate cytidylyltransferase (CDS1, TAM41); EC 2.7.7.41
7. CDP-DG(12:0/15:0) + Glycerol 3-phosphate => Cytidine monophosphate + PGP(16:0/16:0) + Hydrogen Ion; catalyst: CDP-diacylglycerol--glycerol-3-phosphate 3-phosphatidyltransferase (PGS1); EC 2.7.8.5
8. Water + PGP(16:0/16:0) => PG(16:0/16:0) + Phosphate; catalyst: Phosphatidylglycerophosphatase GEP4, mitochondrial (GEP4); EC 3.1.3.27
9. PG(16:0/16:0) + CDP-DG(15:1(9Z)/20:0) => Cytidine monophosphate + Hydrogen Ion + CL(12:0/15:0/15:1(9Z)/20:0); catalyst: Cardiolipin synthase (CMP-forming) (CRD1); EC 2.7.8.41
10. CL(12:0/15:0/15:1(9Z)/20:0) => CL(12:0/15:0/15:1(9Z)/20:0) (the change is not specified)
11. CL(12:0/15:0/15:1(9Z)/20:0) => 1-MLCL(0:0/12:0/15:0/15:1(9Z)); catalyst: lipase Cldp1 (CENPK1137D_3078)
12. 1-MLCL(0:0/12:0/15:0/15:1(9Z)) => 2-MLCL(12:0/15:0/15:1(9Z)/0:0)
13. 2-MLCL(12:0/15:0/15:1(9Z)/0:0) => 2-MLCL(12:0/15:0/15:1(9Z)/0:0) (the change is not specified)
14. 2-MLCL(12:0/15:0/15:1(9Z)/0:0) => CL(12:0/15:0/15:1(9Z)/20:0); catalyst: transacylase Taz1p (CENPK1137D_1833)

References
PMID 8196651, PMID 7961476, PMID 15210723, PMID 7476212, PMID 8789261, PMID 9169874, PMID 11544256, PMID 8196765, PMID 24374639, PMID 7608137, PMID 1332308, PMID 8972579, PMID 8203164

Pathway: Cardiolipin Biosynthesis CL(12:0/15:0/15:1(9Z)/20:0) (SMP0006046, PW006844)